Alternate Carbon Metabolism in Homo sapiens
Subsystem of IEC1907 (opencobra/cobratoolbox), a genome-scale metabolic model of Homo sapiens. It holds 4 reactions and 6 genes.
The model file names no subsystems; reactions are grouped by the subsystem or pathway that their identifiers have in BiGG, VMH, KEGG or MetaCyc, so a group may be only a fragment of its pathway.

1. glycerol kinase (GLYK), EC 2.7.1.30
   ATP(4-) + Glycerol -> H+ + ADP + Glycerol 3-phosphate  (cytosol)
   Genes: (GK) or (GK2) or (GK) or (GK3)

2. phosphoglucomutase (PGMT), EC 5.4.2.2, 5.4.2.5, 5.4.2.8
   D-Glucose 1-phosphate <-> D-Glucose 6-phosphate  (cytosol)
   Genes: (PGM1) or (PGM2)

3. phosphopentomutase (PPM), EC 5.4.2, 5.4.2.2, 5.4.2.7
   alpha-D-Ribose 1-phosphate <-> alpha-D-Ribose 5-phosphate  (cytosol)
   Genes: PGM1

4. ribokinase (RBK), EC 2.7.1.15
   ATP(4-) + D-ribose -> H+ + ADP + alpha-D-Ribose 5-phosphate  (cytosol)
   Genes: RBKS